A KEGG organism pathway
Organism: Marinobacter sp. RI1 (Prokaryotes > Bacteria > other Gammaproteobacteria > Marinobacter)
Projected from a reference pathway through KEGG orthologs, so not all of it need apply to this organism.
Only part of this genome's gene assignments is listed here.

## Reaction sequence 1
1. Nitrate <=> Nitrite. Nitrite + Acceptor + H2O <=> Nitrate + Reduced acceptor (R00798, EC 1.7.99.-). Catalysed by nitrate reductase / nitrite oxidoreductase, beta subunit: narH (MspRI1_12610); assimilatory nitrate reductase catalytic subunit: MspRI1_03280; nitrate reductase gamma subunit: narI (MspRI1_12630).
2. Nitrite => Nitric oxide. Nitric oxide + H2O + Ferricytochrome c <=> Nitrite + Ferrocytochrome c + H+ (R00783, EC 1.7.2.1). Catalysed by nitrite reductase (NO-forming) / hydroxylamine reductase: nirS (MspRI1_12250). Alternatively: Nitric oxide + H2O + Oxidized azurin <=> Nitrite + Reduced azurin + H+ (R00785, EC 1.7.2.1). Catalysed by nitrite reductase (NO-forming) / hydroxylamine reductase: nirS.
3. Nitric oxide => Nitrous oxide. 2 Nitric oxide + 2 Ferrocytochrome c + 2 H+ <=> Nitrous oxide + 2 Ferricytochrome c + H2O (R00294, EC 1.7.2.5). Catalysed by nitric oxide reductase subunit C: norC (MspRI1_12360); nitric oxide reductase subunit B: norB (MspRI1_12350).
4. Nitrous oxide => Nitrogen. Nitrogen + 2 Ferricytochrome c + H2O <=> Nitrous oxide + 2 Ferrocytochrome c + 2 H+ (R02804, EC 1.7.2.4). Catalysed by nitrous-oxide reductase: nosZ (MspRI1_12680).

## Reaction sequence 2
1. Nitrate => Nitrite. Reaction R00798 (narH, MspRI1_03280, narI), as in step 1 of reaction sequence 1. Alternatively: Nitrate + Hydroquinone <=> Nitrite + Quinone + H2O (R09497, EC 1.7.5.1). Catalysed by nitrate reductase / nitrite oxidoreductase, beta subunit: narH; nitrate reductase gamma subunit: narI.
2. Nitrite => Ammonia. Ammonia + 3 NAD+ + 2 H2O <=> Nitrite + 3 NADH + 3 H+ (R00787, EC 1.7.1.15). Catalysed by nitrite reductase (NADH) large subunit: nirB (MspRI1_03350); nitrite reductase (NADH) small subunit: nirD (MspRI1_03360).

## Further reactions
  Ammonia => L-Glutamine. ATP + L-Glutamate + Ammonia <=> ADP + Orthophosphate + L-Glutamine (R00253, EC 6.3.1.2). Catalysed by glutamine synthetase: glnA (MspRI1_33950).
  L-Glutamate <=> Ammonia. L-Glutamate + NAD+ + H2O <=> 2-Oxoglutarate + Ammonia + NADH + H+ (R00243, EC 1.4.1.2). Catalysed by glutamate dehydrogenase: gdhB (MspRI1_27230).
  L-Glutamate <=> Ammonia. L-Glutamate + NADP+ + H2O <=> 2-Oxoglutarate + Ammonia + NADPH + H+ (R00248, EC 1.4.1.13, 1.4.1.4). Catalysed by glutamate dehydrogenase (NADP+): gdhA (MspRI1_02520); glutamate synthase (NADPH) large chain: gltB (MspRI1_33280); glutamate synthase (NADPH) small chain: MspRI1_33270.
  L-Glutamine => L-Glutamate. 2 L-Glutamate + NADP+ <=> L-Glutamine + 2-Oxoglutarate + NADPH + H+ (R00114, EC 1.4.1.13). Catalysed by glutamate synthase (NADPH) large chain: gltB; glutamate synthase (NADPH) small chain: MspRI1_33270.
  CO2 => HCO3-. HCO3- + H+ <=> CO2 + H2O (R10092, EC 4.2.1.1). Catalysed by carbonic anhydrase: can (MspRI1_27220).
  HCO3- + Cyanate => Carbamate. Cyanate + H+ + HCO3- <=> CO2 + Carbamate (R03546, EC 4.2.1.104). Catalysed by cyanate lyase: cynS (MspRI1_29100).
  Hydroxylamine => Ammonia. Ammonia + NAD+ + H2O <=> Hydroxylamine + NADH + H+ (R00143, EC 1.7.99.1). Catalysed by nitrite reductase (NO-forming) / hydroxylamine reductase: nirS.
  Formamide => Ammonia + Formate. Formamide + H2O <=> Formate + Ammonia (R00524, EC 3.5.1.49). Catalysed by formamidase: MspRI1_05380.

Name of this pathway: Nitrogen metabolism - Marinobacter sp. RI1
KEGG pathway mrx00910
Class: Metabolism > Energy metabolism

## Modules complete in this genome
  Denitrification, nitrate => nitrogen (M00529)
  Dissimilatory nitrate reduction, nitrate => ammonia (M00530)
